One subsystem of Gut microbiome atlas model msp_0184, a genome-scale metabolic model of Culturomica massiliensis (metagenomic species pangenome msp_0184): 5 reactions.
The model file names no subsystems; reactions are grouped by the subsystem or pathway that their identifiers have in BiGG, VMH, KEGG or MetaCyc, so a group may be only a fragment of its pathway.

1. gamma-Amino-gamma-cyanobutanoate aminohydrolase, EC 3.5.5.1
   NH3 + L-Glutamate -> 2 H2O + H+ + 4-Amino-4-cyanobutanoic acid  (cytosol)

2. amygdalin beta-glucosidase, EC 3.2.1.117
   H2O + (R)-Amygdalin -> D-Glucose + (R)-Prunasin  (cytosol)

3. (R)-Prunasin beta-D-glucohydrolase, EC 3.2.1.118
   H2O + (R)-Prunasin -> D-Glucose + Mandelonitrile  (cytosol)

4. alpha-Aminopropiononitrile aminohydrolase, EC 3.5.5.1
   NH3 + Alanine -> 2 H2O + H+ + alpha-Aminopropiononitrile  (cytosol)

5. nitrilase, EC 3.5.5.1
   NH3 + L-Alanine -> 2 H2O + H+ + alpha-Aminopropiononitrile  (cytosol)

Subsystem: Cyanoamino acid metabolism